Transport, extracellular in Staphylococcus aureus M0822 (part 1 of 2)
Subsystem of AGORA2 Staphylococcus aureus M0822, a genome-scale metabolic model of Staphylococcus aureus M0822, version 2.01. It holds 184 reactions and 147 genes.

- 2-Oxobutanoate [extracellular space] + H+ [extracellular space] <-> 2-Oxobutanoate [cytosol] + H+ [cytosol]. 2-Oxobutanoate transport via proton symport, reversible, no gene assigned.
- Acetaldehyde [extracellular space] <-> Acetaldehyde [cytosol]. Acetaldehyde Reversible Transport, no gene assigned.
- N-acetyl-D-glucosamine [extracellular space] + Phosphoenolpyruvate [cytosol] -> N-acetyl-D-glucosamine 6-phosphate(2-) [cytosol] + Pyruvate [cytosol]. N-Acetyl-D-glucosamine transport via PEP:Pyr PTS (EC 2.7.1.69), encoded by (B463_RS12015 or B463_RS05100) and (B463_RS12015 or B463_RS05100) and B463_RS08870 and unknown gene.
- N-acetylneuraminate [extracellular space] + ATP [cytosol] + H2O [cytosol] -> N-acetylneuraminate [cytosol] + ADP [cytosol] + H+ [cytosol] + phosphate [cytosol]. N-acetylneuraminic acid uptake via ABC transporter, no gene assigned.
- (R)-Acetoin [extracellular space] <-> (R)-Acetoin [cytosol]. R acetoin diffusion, no gene assigned.
- Acetate [extracellular space] <-> Acetate [cytosol]. acetate transporter, no gene assigned.
- Adenosine [extracellular space] + H+ [extracellular space] <-> Adenosine [cytosol] + H+ [cytosol]. Adenosine Transport Cnt3, encoded by B463_RS06310.
- 2-Oxoglutarate [extracellular space] + H+ [extracellular space] <-> 2-Oxoglutarate [cytosol] + H+ [cytosol]. 2-oxoglutarate reversible transport via symport, encoded by B463_RS17265.
- L-alanyl-L-aspartate [extracellular space] + ATP [cytosol] + H2O [cytosol] -> ADP [cytosol] + L-alanyl-L-aspartate [cytosol] + H+ [cytosol] + phosphate [cytosol]. L-alanyl-L-aspartate transport via ABC system, encoded by (B463_RS08425 or B463_RS08405) or (B463_RS08435 or B463_RS08395) or (B463_RS08420 or B463_RS08400) or B463_RS16140 or (B463_RS04960 or B463_RS08410 or B463_RS08415).
- L-alanyl-L-glutamine [extracellular space] + ATP [cytosol] + H2O [cytosol] -> ADP [cytosol] + L-alanyl-L-glutamine [cytosol] + H+ [cytosol] + phosphate [cytosol]. L-alanyl-L-glutamine transport via ABC system, encoded by (B463_RS08405 or B463_RS08425) or (B463_RS08395 or B463_RS08435) or (B463_RS08400 or B463_RS08420) or B463_RS16140 or (B463_RS08415 or B463_RS08410 or B463_RS04960).
- L-alanyl-L-glutamate [extracellular space] + ATP [cytosol] + H2O [cytosol] -> ADP [cytosol] + L-alanyl-L-glutamate [cytosol] + H+ [cytosol] + phosphate [cytosol]. L-alanyl-L-glutamate transport via ABC system, encoded by (B463_RS08405 or B463_RS08425) or (B463_RS08395 or B463_RS08435) or (B463_RS08400 or B463_RS08420) or B463_RS16140 or (B463_RS08415 or B463_RS08410 or B463_RS04960).
- L-alanylglycine [extracellular space] + ATP [cytosol] + H2O [cytosol] -> ADP [cytosol] + L-alanylglycine [cytosol] + H+ [cytosol] + phosphate [cytosol]. L-alanylglycine transport via ABC system, encoded by (B463_RS08425 or B463_RS08405) or (B463_RS08395 or B463_RS08435) or (B463_RS08420 or B463_RS08400) or B463_RS16140 or (B463_RS08415 or B463_RS04960 or B463_RS08410).
- L-alanyl-L-histidine [extracellular space] + ATP [cytosol] + H2O [cytosol] -> ADP [cytosol] + L-alanyl-L-histidine [cytosol] + H+ [cytosol] + phosphate [cytosol]. L-alanyl-L-histidine transport via ABC system, encoded by (B463_RS08425 or B463_RS08405) or (B463_RS08395 or B463_RS08435) or (B463_RS08420 or B463_RS08400) or B463_RS16140 or (B463_RS08415 or B463_RS04960 or B463_RS08410).
- L-alanyl-L-leucine [extracellular space] + ATP [cytosol] + H2O [cytosol] -> ADP [cytosol] + L-alanyl-L-leucine [cytosol] + H+ [cytosol] + phosphate [cytosol]. L-alanyl-L-leucine transport via ABC system, encoded by (B463_RS08425 or B463_RS08405) or (B463_RS08395 or B463_RS08435) or (B463_RS08420 or B463_RS08400) or B463_RS16140 or (B463_RS08415 or B463_RS04960 or B463_RS08410).
- L-alanine [extracellular space] <-> L-alanine [cytosol]. Transport of Alanine via Pat4, encoded by 1213727.3.1565.peg or 1213727.3.2360.peg.
- L-alanyl-L-threonine [extracellular space] + ATP [cytosol] + H2O [cytosol] -> ADP [cytosol] + L-alanyl-L-threonine [cytosol] + H+ [cytosol] + phosphate [cytosol]. L-alanyl-L-threonine transport via ABC system, encoded by (B463_RS08405 or B463_RS08425) or (B463_RS08395 or B463_RS08435) or (B463_RS08400 or B463_RS08420) or B463_RS16140 or (B463_RS08410 or B463_RS04960 or B463_RS08415).
- L-alanine [extracellular space] + H+ [extracellular space] -> L-alanine [cytosol] + H+ [cytosol]. L-alanine transport in via proton symport, encoded by B463_RS10225.
- L-alanine [extracellular space] + Sodium [extracellular space] -> L-alanine [cytosol] + Sodium [cytosol]. Alanine-Sodium Symporter, encoded by B463_RS08520.
- Arbutin [extracellular space] + Phosphoenolpyruvate [cytosol] -> Arbutin 6-phosphate [cytosol] + Pyruvate [cytosol]. arbutin transport via PEP:Pyr PTS, encoded by unknown gene and B463_RS08870 and unknown genes.
- L-arabinose [extracellular space] + ATP [cytosol] + H2O [cytosol] -> ADP [cytosol] + L-arabinose [cytosol] + H+ [cytosol] + phosphate [cytosol]. L-arabinose transport via ABC system (EC 3.6.3.17), encoded by B463_RS04845.
- L-arginine [extracellular space] + ATP [cytosol] + H2O [cytosol] -> ADP [cytosol] + L-arginine [cytosol] + H+ [cytosol] + phosphate [cytosol]. L-arginine transport via ABC system (EC 3.6.3.21), encoded by 1213727.3.1724_30.peg.
- L-arginine [extracellular space] + Ornithine [cytosol] <-> L-arginine [cytosol] + Ornithine [extracellular space]. Y+Lat2 Utilized Transport, encoded by 1213727.3.1039.peg or 1213727.3.19.peg or 1213727.3.2552.peg.
- Arsenobetaine [extracellular space] + ATP [cytosol] + H2O [cytosol] -> ADP [cytosol] + Arsenobetaine [cytosol] + H+ [cytosol] + phosphate [cytosol]. arsenobetaine transport in via ABC system, encoded by unknown gene and B463_RS07310 and unknown gene.
- Arsenobetaine [extracellular space] + H+ [extracellular space] <-> Arsenobetaine [cytosol] + H+ [cytosol]. arsenobetaine transport in via proton symport, encoded by B463_RS10190 or B463_RS14700.
- arsenite [extracellular space] <-> arsenite [cytosol]. arsenite transport via diffusion, encoded by B463_RS12240.
- arsenate [extracellular space] <-> arsenate [cytosol]. Arsenate transport via permease, encoded by B463_RS12240.
- L-aspartate [extracellular space] + H+ [extracellular space] <-> L-aspartate [cytosol] + H+ [cytosol]. L-aspartate reversible transport via proton symport, encoded by B463_RS15730.
- ATP [cytosol] + Biotin [extracellular space] + H2O [cytosol] -> ADP [cytosol] + Biotin [cytosol] + H+ [cytosol] + phosphate [cytosol]. Biotin transport via ABC system, no gene assigned.
- Benzamide [extracellular space] + H+ [extracellular space] <-> Benzamide [cytosol] + H+ [cytosol]. Benzamide transport via proton symport, no gene assigned.
- benzoate [cytosol] -> benzoate [extracellular space]. beta-glucuronidase reaction product export Benzoate, no gene assigned.
- calcium(2+) [extracellular space] + H+ [cytosol] -> calcium(2+) [cytosol] + H+ [extracellular space]. Calcium transport via proton antiport, irreversible, no gene assigned.
- ATP [cytosol] + Cadmium [cytosol] + H2O [cytosol] -> ADP [cytosol] + Cadmium [extracellular space] + H+ [cytosol] + phosphate [cytosol]. cadmium transport out via ABC system (EC 3.6.3.3, 3.6.3.46), encoded by B463_RS16585.
- ATP [cytosol] + L-cysteinylglycine [extracellular space] + H2O [cytosol] -> ADP [cytosol] + L-cysteinylglycine [cytosol] + H+ [cytosol] + phosphate [cytosol]. L-cysteinylglycine transport via ABC system, encoded by (B463_RS08425 or B463_RS08405) or (B463_RS08395 or B463_RS08435) or (B463_RS08400 or B463_RS08420) or B463_RS16140 or (B463_RS04960 or B463_RS08410 or B463_RS08415).
- ATP [cytosol] + Choline [extracellular space] + H2O [cytosol] -> ADP [cytosol] + Choline [cytosol] + H+ [cytosol] + phosphate [cytosol]. choline transport via ABC system, encoded by (B463_RS16035 and B463_RS16050 and B463_RS16045 and B463_RS16040) or B463_RS07315.
- Choline [extracellular space] + H+ [extracellular space] <-> Choline [cytosol] + H+ [cytosol]. choline transport via proton symport, reversible, encoded by B463_RS16870.
- ATP [cytosol] + Choline sulfate [extracellular space] + H2O [cytosol] -> ADP [cytosol] + Choline sulfate [cytosol] + H+ [cytosol] + phosphate [cytosol]. Choline ABC transport, encoded by B463_RS16045 and B463_RS16040 and B463_RS16035 and B463_RS16050.
- CO2 [extracellular space] <-> CO2 [cytosol]. CO2 Transporter via Diffusion, no gene assigned.
- Co2+ [cytosol] <-> Co2+ [extracellular space]. cobalt transport in/out via permease (no H+), encoded by B463_RS15620 or B463_RS15470.
- ATP [cytosol] + L-Carnitine [extracellular space] + H2O [cytosol] -> ADP [cytosol] + L-Carnitine [cytosol] + H+ [cytosol] + phosphate [cytosol]. L-carnitine transport via ABC system, encoded by B463_RS16040 and B463_RS16045 and B463_RS16035 and B463_RS16050.
- ATP [cytosol] + crotonobetaine [extracellular space] + H2O [cytosol] -> ADP [cytosol] + crotonobetaine [cytosol] + H+ [cytosol] + phosphate [cytosol]. Crotono-betaine ABC transport, encoded by unknown gene and B463_RS07310 and unknown gene.
- ATP [cytosol] + L-cysteine [extracellular space] + H2O [cytosol] -> ADP [cytosol] + L-cysteine [cytosol] + H+ [cytosol] + phosphate [cytosol]. L-cysteine transport via ABC system (EC 3.6.3.21), encoded by B463_RS15880.
- Cytidine [extracellular space] + H+ [extracellular space] -> Cytidine [cytosol] + H+ [cytosol]. cytidine transport in via proton symport, encoded by B463_RS06310.
- Cytidine [extracellular space] + Sodium [extracellular space] -> Cytidine [cytosol] + Sodium [cytosol]. Cytidine Transport in via Sodium Symport, encoded by B463_RS05330.
- Diacetyl [cytosol] + H+ [extracellular space] -> Diacetyl [extracellular space] + H+ [cytosol]. diacetyl transport out via proton antiport, no gene assigned.
- 2-deoxyadenosine [extracellular space] + H+ [extracellular space] <-> 2-deoxyadenosine [cytosol] + H+ [cytosol]. deoxyadenosine transport in via proton symport reversible, encoded by B463_RS06310 and unknown gene.
- D-alanine [extracellular space] + H+ [extracellular space] <-> D-alanine [cytosol] + H+ [cytosol]. D-Alanine Transport via Proton Symport, encoded by (B463_RS11870 or B463_RS16000) or B463_RS10225 or ((B463_RS11870 or B463_RS16000) and unknown gene).
- Deoxycytidine [extracellular space] + H+ [extracellular space] <-> Deoxycytidine [cytosol] + H+ [cytosol]. deoxycytidine transport in via proton symport reversible, encoded by B463_RS06310.
- ATP [cytosol] + Gemcitabine [extracellular space] + H2O [cytosol] -> ADP [cytosol] + Gemcitabine [cytosol] + H+ [cytosol] + phosphate [cytosol]. Gemcitabine (2,2-difluorodeoxycytidine) Purine nucleoside ABC transporter, no gene assigned.
- 2,2-Difluorodeoxyuridine [cytosol] -> 2,2-Difluorodeoxyuridine [extracellular space]. 2,2-Difluorodeoxyuridine export, no gene assigned.
- Deoxyguanosine [extracellular space] + H+ [extracellular space] -> Deoxyguanosine [cytosol] + H+ [cytosol]. deoxyguanosine transport in via proton symport, encoded by B463_RS06310.
- Deoxyinosine [extracellular space] + H+ [extracellular space] -> Deoxyinosine [cytosol] + H+ [cytosol]. deoxyinosine transport in via proton symport, encoded by B463_RS06310.
- ATP [cytosol] + 2-deoxy-D-ribose [extracellular space] + H2O [cytosol] -> ADP [cytosol] + 2-deoxy-D-ribose [cytosol] + H+ [cytosol] + phosphate [cytosol]. Deoxyribose transport via ABC system, encoded by unknown genes and B463_RS05120.
- H+ [extracellular space] + D-serine [extracellular space] <-> H+ [cytosol] + D-serine [cytosol]. d_Serine transport via proton symport, encoded by B463_RS16000 or B463_RS11870.
- Deoxyuridine [extracellular space] + H+ [extracellular space] -> Deoxyuridine [cytosol] + H+ [cytosol]. deoxyuridine transport in via proton symport, encoded by B463_RS06310.
- H+ [extracellular space] + D-lactate [extracellular space] <-> H+ [cytosol] + D-lactate [cytosol]. D-Lactate Transport via Proton Symport, no gene assigned.
- Ethanol [extracellular space] + H+ [extracellular space] <-> Ethanol [cytosol] + H+ [cytosol]. ethanol reversible transport via proton symport, no gene assigned.
- L-Fucose 1-phosphate [extracellular space] + 2 phosphate [cytosol] <-> L-Fucose 1-phosphate [cytosol] + 2 phosphate [extracellular space]. Fucose 1-phosphate transport via phosphate antiport, encoded by B463_RS04885.
- ATP [cytosol] + Fe2+ [extracellular space] + H2O [cytosol] -> ADP [cytosol] + Fe2+ [cytosol] + H+ [cytosol] + phosphate [cytosol]. iron (II) transport via ABC system, encoded by B463_RS16715 or B463_RS16550.
- ATP [cytosol] + Fe3+ [extracellular space] + H2O [cytosol] -> ADP [cytosol] + Fe3+ [cytosol] + H+ [cytosol] + phosphate [cytosol]. iron (III) transport via ABC system (EC 3.6.3.30), no gene assigned.
- Fe3+ [extracellular space] -> Fe3+ [cytosol]. iron III transport, encoded by B463_RS05475 and B463_RS05480.
- ATP [cytosol] + Ferrichrome [extracellular space] + H2O [cytosol] -> ADP [cytosol] + Ferrichrome [cytosol] + H+ [cytosol] + phosphate [cytosol]. Ferrichrome transport via ABC module, encoded by ((B463_RS07370 or B463_RS07365) and B463_RS07375 and B463_RS07380) or unknown genes and B463_RS06945 and unknown gene) or (B463_RS14655 and B463_RS14650) or (B463_RS08640 or B463_RS14660 or B463_RS04360).
- ATP [cytosol] + 2 Citrate [extracellular space] + Fe3+ [extracellular space] + H2O [cytosol] -> ADP [cytosol] + 2 Citrate [cytosol] + Fe3+ [cytosol] + H+ [cytosol] + phosphate [cytosol]. iron (III) dicitrate transport via ABC system, encoded by B463_RS06760.
- ATP [cytosol] + Folate [cytosol] + H2O [cytosol] -> ADP [cytosol] + Folate [extracellular space] + H+ [cytosol] + phosphate [cytosol]. Folate Transport by ABCa11, encoded by 1213727.3.2129_27.peg.
- Formate [extracellular space] + H+ [extracellular space] <-> Formate [cytosol] + H+ [cytosol]. formate transport in via proton symport, encoded by B463_RS05290 or B463_RS15825.
- D-Fructose [extracellular space] + Phosphoenolpyruvate [cytosol] -> D-Fructose 1-phosphate [cytosol] + Pyruvate [cytosol]. D-fructose transport via PEP:Pyr PTS, encoded by unknown gene and B463_RS07205 and B463_RS08870 and B463_RS07205 and B463_RS07205.
- D-Glucose 6-phosphate [extracellular space] + 2 phosphate [cytosol] -> D-Glucose 6-phosphate [cytosol] + 2 phosphate [extracellular space]. Glucose-6-phosphate transport via phosphate antiport, encoded by B463_RS04885.
- galactitol [extracellular space] + Phosphoenolpyruvate [cytosol] -> Galactitol 1-phosphate [cytosol] + Pyruvate [cytosol]. Galactitol transport via PEP:Pyr PTS, encoded by B463_RS05005 and B463_RS05000 and unknown gene and B463_RS08870 and B463_RS05010.
- ATP [cytosol] + D-Galactose [extracellular space] + H2O [cytosol] -> ADP [cytosol] + D-Galactose [cytosol] + H+ [cytosol] + phosphate [cytosol]. D-galactose transport via ABC system (EC 3.6.3.17), no gene assigned.
- D-Glucosamine [extracellular space] + Phosphoenolpyruvate [cytosol] -> D-Glucosamine 6-phosphate [cytosol] + Pyruvate [cytosol]. D-glucosamine transport via PEP:Pyr PTS, encoded by unknown gene and B463_RS08870.
- ATP [cytosol] + gamma-butyrobetaine [extracellular space] + H2O [cytosol] -> ADP [cytosol] + gamma-butyrobetaine [cytosol] + H+ [cytosol] + phosphate [cytosol]. gbbtn[c] ABC transport, encoded by unknown genes and B463_RS07310.
- D-gluconate [extracellular space] + H+ [extracellular space] <-> D-gluconate [cytosol] + H+ [cytosol]. D-gluconate transport via proton symport, reversible, encoded by B463_RS16320.
- ATP [cytosol] + D-glucose [extracellular space] + H2O [cytosol] -> ADP [cytosol] + D-glucose [cytosol] + H+ [cytosol] + phosphate [cytosol]. D-glucose transport via ABC system (EC 3.6.3.17), encoded by B463_RS04845.
- D-glucose [extracellular space] + Phosphoenolpyruvate [cytosol] -> D-Glucose 6-phosphate [cytosol] + Pyruvate [cytosol]. D-glucose transport via PEP:Pyr PTS, encoded by ((B463_RS16490 or B463_RS04725) and (B463_RS16490 or B463_RS04725 or B463_RS10550) and (B463_RS16490 or B463_RS04725)) or ((B463_RS16490 or B463_RS04725) and unknown gene and (B463_RS16490 or B463_RS04725 or B463_RS10550) and B463_RS08870 and (B463_RS04725 or B463_RS16490)) or (B463_RS04985 and B463_RS04985).
- ATP [cytosol] + L-glutamine [extracellular space] + H2O [cytosol] -> ADP [cytosol] + L-glutamine [cytosol] + H+ [cytosol] + phosphate [cytosol]. L-glutamine transport via ABC system (EC 3.6.3.21), encoded by 1213727.3.1723_24.peg.
- ATP [cytosol] + L-glutamate [extracellular space] + H2O [cytosol] -> ADP [cytosol] + L-glutamate [cytosol] + H+ [cytosol] + phosphate [cytosol]. L-glutamate transport via ABC system (EC 3.6.3.21), encoded by B463_RS12700.
- L-glutamate [extracellular space] + H+ [extracellular space] <-> L-glutamate [cytosol] + H+ [cytosol]. L-glutamate transport via proton symport, reversible, encoded by B463_RS15730.
- ATP [cytosol] + Glycyl-L-asparagine [extracellular space] + H2O [cytosol] -> ADP [cytosol] + Glycyl-L-asparagine [cytosol] + H+ [cytosol] + phosphate [cytosol]. Glycyl-L-asparagine transport via ABC system, encoded by (B463_RS08425 or B463_RS08405) or (B463_RS08395 or B463_RS08435) or (B463_RS08400 or B463_RS08420) or B463_RS16140 or (B463_RS04960 or B463_RS08410 or B463_RS08415).
- ATP [cytosol] + Glycyl-L-aspartate [extracellular space] + H2O [cytosol] -> ADP [cytosol] + Glycyl-L-aspartate [cytosol] + H+ [cytosol] + phosphate [cytosol]. Glycyl-L-aspartate transport via ABC system, encoded by (B463_RS08425 or B463_RS08405) or (B463_RS08435 or B463_RS08395) or (B463_RS08420 or B463_RS08400) or B463_RS16140 or (B463_RS08410 or B463_RS04960 or B463_RS08415).
- ATP [cytosol] + glycine betaine [extracellular space] + H2O [cytosol] -> ADP [cytosol] + glycine betaine [cytosol] + H+ [cytosol] + phosphate [cytosol]. Glycine betaine transport via ABC system, encoded by (unknown gene and B463_RS07310 and unknown gene) or B463_RS07310.
- glycine betaine [extracellular space] + H+ [extracellular space] <-> glycine betaine [cytosol] + H+ [cytosol]. Glycine betaine transport via proton symport, reversible, encoded by B463_RS14700 or B463_RS10190.
- Glycerol 3-phosphate [extracellular space] + H+ [extracellular space] -> Glycerol 3-phosphate [cytosol] + H+ [cytosol]. glycerol-3-phosphate transport in via proton symport irreversible, encoded by B463_RS05445.
- ATP [cytosol] + Gly-Cys [extracellular space] + H2O [cytosol] -> ADP [cytosol] + Gly-Cys [cytosol] + H+ [cytosol] + phosphate [cytosol]. Gly-Cys ABC transporter, encoded by (B463_RS08425 or B463_RS08405) or (B463_RS08395 or B463_RS08435) or (B463_RS08420 or B463_RS08400) or B463_RS16140 or (B463_RS08415 or B463_RS04960 or B463_RS08410).
- Glycerol [cytosol] <-> Glycerol [extracellular space]. Glycerol Transport via Channel, encoded by B463_RS09940.
- ATP [cytosol] + Glycyl-L-glutamine [extracellular space] + H2O [cytosol] -> ADP [cytosol] + Glycyl-L-glutamine [cytosol] + H+ [cytosol] + phosphate [cytosol]. Glycyl-L-glutamine transport via ABC system, encoded by (B463_RS08405 or B463_RS08425) or (B463_RS08435 or B463_RS08395) or (B463_RS08420 or B463_RS08400) or B463_RS16140 or (B463_RS08410 or B463_RS04960 or B463_RS08415).
- ATP [cytosol] + Glycyl-L-glutamate [extracellular space] + H2O [cytosol] -> ADP [cytosol] + Glycyl-L-glutamate [cytosol] + H+ [cytosol] + phosphate [cytosol]. Glycyl-L-glutamate transport via ABC system, encoded by (B463_RS08405 or B463_RS08425) or (B463_RS08395 or B463_RS08435) or (B463_RS08400 or B463_RS08420) or B463_RS16140 or (B463_RS08415 or B463_RS08410 or B463_RS04960).
- Glycylleucine [extracellular space] + H+ [extracellular space] -> Glycylleucine [cytosol] + H+ [cytosol]. Transport of Glycylleucine by the Apical Pept1 Amino Acid Transporters, encoded by (B463_RS08405 or B463_RS08425) or (B463_RS08395 or B463_RS08435) or (B463_RS08400 or B463_RS08420) or B463_RS16140 or (B463_RS08415 or B463_RS08410 or B463_RS04960).
- ATP [cytosol] + Glycyl-L-methionine [extracellular space] + H2O [cytosol] -> ADP [cytosol] + Glycyl-L-methionine [cytosol] + H+ [cytosol] + phosphate [cytosol]. Glycyl-L-methionine transport via ABC system, encoded by (B463_RS08405 or B463_RS08425) or (B463_RS08395 or B463_RS08435) or (B463_RS08420 or B463_RS08400) or B463_RS16140 or (B463_RS08410 or B463_RS04960 or B463_RS08415).